One subsystem of KBase model GCF_000176855.2, a genome-scale metabolic model of Paracidovorax avenae ATCC 19860: 10 reactions.
The model file names no subsystems; reactions are grouped by the subsystem or pathway that their identifiers have in BiGG, VMH, KEGG or MetaCyc, so a group may be only a fragment of its pathway.

1. LPS heptose kinase I (LPS core synthesis)
   ATP + heptosyl-heptosyl-kdo2-lipidA => ADP + 4 H+ + phospho-heptosyl-heptosyl-kdo2-lipidA  (cytosol)

2. heptosyltransferase III (LPS core synthesis)
   ADP-L-glycero-D-manno-heptose + phospho-heptosyl-heptosyl-kdo2-lipidA => ADP + heptosyl-phospho-heptosyl-heptosyl-kdo2-lipidA  (cytosol)

3. LPS heptose kinase II (LPS core synthesis)
   ATP + heptosyl-phospho-heptosyl-heptosyl-kdo2-lipidA => ADP + H+ + phospho-heptosyl-phospho-heptosyl-heptosyl-kdo2-lipidA  (cytosol)

4. 3-deoxy-D-manno-octulosonic acid transferase III (LPS core biosynthesis)
   CMP-KDO + phospho-heptosyl-phospho-heptosyl-heptosyl-kdo2-lipidA => CMP + H+ + kdo-phospho-heptosyl-phospho-heptosyl-heptosyl-kdo2-lipidA  (cytosol)

5. rhamnosyltransferase I (LPS core biosynthesis)
   4 H+ + dTDP-rhamnose + kdo-phospho-heptosyl-phospho-heptosyl-heptosyl-kdo2-lipidA => dTDP + inner core oligosaccharide lipid A  (cytosol)

6. glucosyltransferase I (LPS core synthesis)
   UDP-glucose + inner core oligosaccharide lipid A => UDP + 4 H+ + glucosyl-inner core oligosaccharide lipid A  (cytosol)

7. galactosyltransferase I (LPS core synthesis)
   UDP-glucose + glucosyl-inner core oligosaccharide lipid A => UDP + galactosyl-glucosyl-inner core oligosaccharide lipid A  (cytosol)

8. glucosyltransferase II (LPS core synthesis)
   UDP-glucose + galactosyl-glucosyl-inner core oligosaccharide lipid A => UDP + glucosyl-galactosyl-glucosyl-inner core oligosaccharide lipid A  (cytosol)

9. glucosyltransferase III (LPS core synthesis)
   UDP-glucose + glucosyl-galactosyl-glucosyl-inner core oligosaccharide lipid A => UDP + glucosyl-glucosyl-galactosyl-glucosyl-inner core oligosaccharide lipid A  (cytosol)

10. heptosyltransferase IV (LPS core synthesis)
   ADP-L-glycero-D-manno-heptose + glucosyl-glucosyl-galactosyl-glucosyl-inner core oligosaccharide lipid A => ADP + core oligosaccharide lipid A  (cytosol)

Subsystem: Lipopolysaccharide Biosynthesis / Recycling